Cardiolipin Biosynthesis CL(i-12:0/i-20:0/21:0/21:0) (PW614551)

Organism: Bos taurus
Category: Metabolic
Propagated by homology from PW500272

Summary:
Cardiolipin (CL) is an important component of the inner mitochondrial membrane where it constitutes about 20% of the total lipid composition. It is essential for the optimal function of numerous enzymes that are involved in mitochondrial energy metabolism (Wikipedia). Cardiolipin biosynthesis occurs mainly in the mitochondria, but there also exists an alternative synthesis route for CDP-diacylglycerol that takes place in the endoplasmic reticulum. This second route may supplement this pathway. All membrane-localized enzymes are coloured dark green in the image. First, dihydroxyacetone phosphate (or glycerone phosphate) from glycolysis is used by the cytosolic enzyme glycerol-3-phosphate dehydrogenase [NAD(+)] to synthesize sn-glycerol 3-phosphate. Second, the mitochondrial outer membrane enzyme glycerol-3-phosphate acyltransferase esterifies an acyl-group to the sn-1 position of sn-glycerol 3-phosphate to form 1-acyl-sn-glycerol 3-phosphate (lysophosphatidic acid or LPA). Third, the enzyme 1-acyl-sn-glycerol-3-phosphate acyltransferase converts LPA into phosphatidic acid (PA or 1,2-diacyl-sn-glycerol 3-phosphate) by esterifying an acyl-group to the sn-2 position of the glycerol backbone. PA is then transferred to the inner mitochondrial membrane to continue cardiolipin synthesis. Fourth, magnesium-dependent phosphatidate cytidylyltransferase catalyzes the conversion of PA into CDP-diacylglycerol. Fifth, CDP-diacylglycerol--glycerol-3-phosphate 3-phosphatidyltransferase synthesizes phosphatidylglycerophosphate (PGP). Sixth, phosphatidylglycerophosphatase and protein-tyrosine phosphatase dephosphorylates PGP to form phosphatidylglycerol (PG). Last, cardiolipin synthase catalyzes the synthesis of cardiolipin by transferring a phosphatidyl group from a second CDP-diacylglycerol to PG. It requires a divalent metal cation cofactor.

Proteins:
Glycerol-3-phosphate dehydrogenase [NAD(+)], cytoplasmic (GPD1, Q5EA88); Glycerol-3-phosphate dehydrogenase [NAD(+)], cytoplasmic (GPD1, Q2HJE6); Phosphatidate cytidylyltransferase 2 (CDS2, A0JNC1); CDP-diacylglycerol--glycerol-3-phosphate 3-phosphatidyltransferase, mitochondrial (PGS1, Q2KJ28); Glycerol-3-phosphate acyltransferase; 1-Acyl-sn-glycerol-3-phosphate acyltransferase epsilon; Phosphatidylglycerophosphatase and protein-tyrosine phosphatase 1; Cardiolipin synthase

Genes in the diagram:
GPAM, AGPAT4, PTPMT1, CRLS1

Metabolites:
CDP-DG(i-12:0/i-20:0); Coenzyme A; Cytidine monophosphate; Cytidine triphosphate; Dihydroxyacetone phosphate; Glycerol 3-phosphate; Hydrogen Ion; Isododecanoyl-CoA; Isoeicosanoyl-CoA; LysoPA(i-12:0/0:0); NAD; NADH; PA(i-12:0/i-20:0); PG(16:0/16:0); PGP(i-12:0/i-20:0); Phosphate; Pyrophosphate; Water

Reactions among these elements:
1. Dihydroxyacetone phosphate + NADH => Glycerol 3-phosphate + NAD; catalysed by Glycerol-3-phosphate dehydrogenase [NAD(+)], cytoplasmic (GPD1)
2. Isododecanoyl-CoA + Glycerol 3-phosphate => Coenzyme A + LysoPA(i-12:0/0:0); catalysed by Glycerol-3-phosphate acyltransferase
3. LysoPA(i-12:0/0:0) + Isoeicosanoyl-CoA => PA(i-12:0/i-20:0) + Coenzyme A; catalysed by 1-Acyl-sn-glycerol-3-phosphate acyltransferase epsilon
4. Cytidine triphosphate + PA(i-12:0/i-20:0) => Pyrophosphate + CDP-DG(i-12:0/i-20:0); catalysed by Phosphatidate cytidylyltransferase 2
5. CDP-DG(i-12:0/i-20:0) + Glycerol 3-phosphate => PGP(i-12:0/i-20:0) + Cytidine monophosphate; catalysed by CDP-diacylglycerol--glycerol-3-phosphate 3-phosphatidyltransferase, mitochondrial